One subsystem of EromaleaeSJ2008 (maureencarey/paradigm), a genome-scale metabolic model of an organism or community that the file does not name: 4 reactions and 5 genes.
The model file names no subsystems; reactions are grouped by the subsystem or pathway that their identifiers have in BiGG, VMH, KEGG or MetaCyc, so a group may be only a fragment of its pathway.

- ATP + H+ + Sulfate → Adenosine 5'-phosphosulfate + Diphosphate in the cytosol. Sulfate adenylyltransferase (EC 2.7.7.4), encoded by EROM_041080-t26_1-p1 or EROM_090050-t26_1-p1. Rhea 18136, 18133; KEGG R00529; MetaNetX MNXR104240.
- ATP + DIDP; 2'-deoxyinosine-5'-diphosphate(3-) → ADP + DITP(4-) in the cytosol. Nucleoside-diphosphate kinase (ATP dIDP) (EC 2.7.4.6), encoded by EROM_061520-t26_1-p1. Rhea 30941, 30940; KEGG R03530; MetaNetX MNXR101934.
- H2O + IDP → H+ + IMP + Phosphate in the cytosol. IDP-apyrase (EC 3.6.1.64, 3.6.1.5, 3.6.1.6), encoded by EROM_071200-t26_1-p1. Rhea 35210, 35209; KEGG R00961; MetaNetX MNXR100807.
- DAMP + DATP → 2 DADP in the cytosol. Adenylate kinase (d form), encoded by EROM_060590-t26_1-p1. MetaNetX MNXR95454.

Subsystem: Nucleotides